Cardiolipin Biosynthesis CL(a-15:0/18:2(9Z,11Z)/i-24:0/i-24:0) (SMP0702310)

Organism: Rattus norvegicus
Category: Metabolite Pathway / Metabolic
Propagated by homology from SMP0242074

Summary:
Cardiolipin (CL) is an important component of the inner mitochondrial membrane where it constitutes about 20% of the total lipid composition. It is essential for the optimal function of numerous enzymes that are involved in mitochondrial energy metabolism (Wikipedia). Cardiolipin biosynthesis occurs mainly in the mitochondria, but there also exists an alternative synthesis route for CDP-diacylglycerol that takes place in the endoplasmic reticulum. This second route may supplement this pathway. All membrane-localized enzymes are coloured dark green in the image. First, dihydroxyacetone phosphate (or glycerone phosphate) from glycolysis is used by the cytosolic enzyme glycerol-3-phosphate dehydrogenase [NAD(+)] to synthesize sn-glycerol 3-phosphate. Second, the mitochondrial outer membrane enzyme glycerol-3-phosphate acyltransferase esterifies an acyl-group to the sn-1 position of sn-glycerol 3-phosphate to form 1-acyl-sn-glycerol 3-phosphate (lysophosphatidic acid or LPA). Third, the enzyme 1-acyl-sn-glycerol-3-phosphate acyltransferase converts LPA into phosphatidic acid (PA or 1,2-diacyl-sn-glycerol 3-phosphate) by esterifying an acyl-group to the sn-2 position of the glycerol backbone. PA is then transferred to the inner mitochondrial membrane to continue cardiolipin synthesis. Fourth, magnesium-dependent phosphatidate cytidylyltransferase catalyzes the conversion of PA into CDP-diacylglycerol. Fifth, CDP-diacylglycerol--glycerol-3-phosphate 3-phosphatidyltransferase synthesizes phosphatidylglycerophosphate (PGP). Sixth, phosphatidylglycerophosphatase and protein-tyrosine phosphatase dephosphorylates PGP to form phosphatidylglycerol (PG). Last, cardiolipin synthase catalyzes the synthesis of cardiolipin by transferring a phosphatidyl group from a second CDP-diacylglycerol to PG. It requires a divalent metal cation cofactor.

References:
PMID 15057822, PMID 22673903, PMID 15489334, PMID 15632090